KBase model GCF_000517425.1: Streptomycin biosynthesis
Organism: Sodalis praecaptivus
7 reactions and 7 genes.
The model file names no subsystems; reactions are grouped by the subsystem or pathway that their identifiers have in BiGG, VMH, KEGG or MetaCyc, so a group may be only a fragment of its pathway.

1. dTTP:alpha-D-glucose-1-phosphate thymidylyltransferase (rxn01675_c0), EC 2.7.7.24
   Glucose-1-phosphate + TTP <-> PPi + dTDPglucose  (cytosol)
   Genes: SANT_RS01485

2. dTDPglucose 4,6-hydro-lyase (rxn01997_c0), EC 4.2.1.46
   dTDPglucose -> H2O + dTDP-4-oxo-6-deoxy-D-glucose  (cytosol)
   Genes: SANT_RS09260 and SANT_RS01480

3. dTDP-4-dehydro-6-deoxy-D-glucose 3,5-epimerase (rxn02000_c0), EC 5.1.3.13
   dTDP-4-oxo-6-deoxy-D-glucose -> dTDP-4-oxo-L-rhamnose  (cytosol)

4. dTDP-6-deoxy-L-mannose:NADP+ 4-oxidoreductase (rxn02003_c0), EC 1.1.1.133
   NADPH + H+ + dTDP-4-oxo-L-rhamnose -> NADP + dTDP-rhamnose  (cytosol)

5. 1D-myo-Inositol 3-phosphate phosphohydrolase (rxn00883_c0), EC 3.1.3.25
   H2O + Inositol 3-phosphate -> Phosphate + L-Inositol  (cytosol)
   Genes: SANT_RS05620

6. myo-Inositol:NAD+ 2-oxidoreductase (rxn00879_c0), EC 1.1.1.18
   NAD + L-Inositol <-> NADH + H+ + 2-Inosose  (cytosol)
   Genes: SANT_RS08035

7. ATP:D-glucose 6-phosphotransferase (rxn00216_c0), EC 2.7.1.1, 2.7.1.2
   ATP + D-Glucose <-> ADP + H+ + D-glucose-6-phosphate  (cytosol)
   Genes: SANT_RS08015 and SANT_RS06380